Base excision repair - Chlamydia trachomatis J/6276tet1
KEGG pathway ctjt03410
Organism: Chlamydia trachomatis J/6276tet1 (Prokaryotes > Bacteria > Chlamydiota > Chlamydia)
Derived from the reference map by orthology, which does not show that the pathway is active here.
Class: Genetic Information Processing > Replication and repair

Base excision repair (BER) is the predominant DNA damage repair pathway for the processing of small base lesions, derived from oxidation and alkylation damages. BER is normally defined as DNA repair initiated by lesion-specific DNA glycosylases and completed by either of the two sub-pathways: short-patch BER where only one nucleotide is replaced and long-patch BER where 2-13 nucleotides are replaced. Each sub-pathway of BER relies on the formation of protein complexes that assemble at the site of the DNA lesion and facilitate repair in a coordinated fashion. This process of complex formation appears to provide an increase in specificity and efficiency to the BER pathway, thereby facilitating the maintenance of genome integrity by preventing the accumulation of highly toxic repair intermediates.

Genes:
  CTJTET1_03730: endonuclease III [K10773; EC 3.2.2.-, 4.2.99.18]
  CTJTET1_03230: uracil-DNA glycosylase [K03648; EC 3.2.2.27]
  CTJTET1_00560: A/G-specific adenine glycosylase [K03575; EC 3.2.2.31]
  CTJTET1_03320: endonuclease IV [K01151; EC 3.1.21.2]
  CTJTET1_02350: single-stranded-DNA-specific exonuclease [K07462; EC 3.1.-.-]
  ligA (CTJTET1_00765): NAD-dependent DNA ligase LigA [K01972; EC 6.5.1.2]
